2016_01_18_meoh_models (marichards/methanococcus): Methanogenesis
Organism: an organism or community that the file does not name
14 reactions and 100 genes.

1. Eha/Ehb
   Oxidizedferredoxin [cytosol] + 2 Na+ [extracellular space] + H2 [cytosol] <=> 2 H+ [cytosol] + Reducedferredoxin [cytosol] + 2 Na+ [cytosol]
   Genes: (mmp1448 and mmp1449 and mmp1450 and mmp1451 and mmp1452 and mmp1453 and mmp1454 and mmp1455 and mmp1456 and mmp1457 and mmp1458 and mmp1459 and mmp1460 and mmp1461 and mmp1462 and mmp1463 and mmp1464 and mmp1465 and mmp1466 and mmp1467) or (mmp1621 and mmp1622 and mmp1623 and mmp1624 and mmp1625 and mmp1626 and mmp1627 and mmp1628 and mmp1629 and mmp1073 and mmp1074 and mmp1469 and mmp0400 and mmp1153)

2. HdrABC
   Oxidizedferredoxin + CoM-S-S-CoB + 2 H2 <=> 2 H+ + Reducedferredoxin + CoM + HTP  (cytosol)
   Genes: ((mmp0825 and mmp0821 and mmp0822 and mmp0823 and mmp0824) or (mmp1697 and mmp1692 and mmp1693 and mmp1694 and mmp1695 and mmp1696)) and ((mmp1053 and mmp1054) or (mmp1155 and mmp1154))

3. 5-Methyl-5,6,7,8-tetrahydromethanopterin:2-mercaptoethanesulfonate, EC 2.1.1.86
   5-Methyl-H4MPT [cytosol] + CoM [cytosol] + 2 Na+ [cytosol] <=> Methyl CoM [cytosol] + H4MPT [cytosol] + 2 Na+ [extracellular space]
   Genes: mmp1560 and mmp1561 and mmp1562 and mmp1563 and mmp1564 and mmp1565 and mmp1566 and mmp1567

4. Formylmethanofuran:5,6,7,8-tetrahydromethanopterin, EC 2.3.1.101
   Methanofuran + 5-Formyl-H4MPT <=> H+ + H4MPT + Formylmethanofuran  (cytosol)
   Genes: mmp1609

5. Formylmethanofuran:(NAD) oxidoreductase, EC 1.2.99.5
   H2O + Oxidizedferredoxin + Formylmethanofuran => H+ + CO2 + Reducedferredoxin + Methanofuran  (cytosol)
   Genes: (mmp1244 and mmp1245 and mmp1246 and mmp1247 and mmp1248 and (mmp1249 or mmp0070)) or (mmp0508 and mmp0509 and mmp0510 and (mmp0511 or mmp0512)) Closed in the default model.

6. Formate-utilizing heterodisulfide reductase
   2 Formate + Oxidizedferredoxin + CoM-S-S-CoB <=> 2 CO2 + Reducedferredoxin + CoM + HTP  (cytosol)
   Genes: ((mmp0825 or mmp1697) and ((mmp1053 and mmp1054) or (mmp1155 and mmp1154))) and ((mmp0138 and mmp0139) or (mmp1297 and mmp1298)) and (mmp1696 or mmp0821)

7. 2-(Methylthio)ethanesulfonate:N-(7-thioheptanoyl)-3-O-, EC 2.8.4.1
   Methyl CoM + HTP <=> CoM-S-S-CoB + Methane  (cytosol)
   Genes: mmp1555 and mmp1556 and mmp1557 and mmp1558 and mmp1559

8. ATP synthase:Sodium utilizing, EC 3.6.1.15, 3.6.1.3, 3.6.1.5
   H+ [cytosol] + Phosphate [cytosol] + ADP [cytosol] + 4 Na+ [extracellular space] <=> H2O [cytosol] + ATP [cytosol] + 4 Na+ [cytosol]
   Genes: mmp1038 and mmp1039 and mmp1040 and mmp1041 and mmp1042 and mmp1043 and mmp1044 and mmp1045 and mmp1046

9. Hydrogen:(acceptor) oxidoreductase, EC 1.12.98.1
   H2 + Coenzyme F420 <=> Reduced coenzyme F420  (cytosol)
   Genes: (mmp1382 and mmp1383 and mmp1384 and mmp1385) or (mmp0817 and mmp0818 and mmp0819 and mmp0820)

10. 5,10-Methylenetetrahydromethanopterin:coenzyme-F420 oxidoreductase, EC 1.5.99.11
   Reduced coenzyme F420 + 5,10-Methylenetetrahydromethanopterin <=> 5-Methyl-H4MPT + Coenzyme F420  (cytosol)
   Genes: mmp0058

11. 5,10-Methylenetetrahydromethanopterin:coenzyme-F420 oxidoreductase, EC 1.5.99.9
   H+ + Coenzyme F420 + 5,10-Methylenetetrahydromethanopterin <=> Reduced coenzyme F420 + 5,10-Methenyltetrahydromethanopterin  (cytosol)
   Genes: mmp0372

12. Formate dehydrogenase
   H+ + Formate + Coenzyme F420 <=> CO2 + Reduced coenzyme F420  (cytosol)
   Genes: (mmp0138 and mmp0139) or (mmp1297 and mmp1298)

13. 5,10-Methenyltetrahydromethanopterin 10-hydrolase (decyclizing), EC 3.5.4.27
   H2O + 5,10-Methenyltetrahydromethanopterin <=> H+ + 5-Formyl-H4MPT  (cytosol)
   Genes: mmp1191

14. Hydrogen:5,10-methenyltetrahydromethanopterin oxidoreductase, EC 1.12.98.2
   H2 + 5,10-Methenyltetrahydromethanopterin <=> H+ + 5,10-Methylenetetrahydromethanopterin  (cytosol)
   Genes: mmp0127

Genes: mmp1560, mmp1561, mmp1562, mmp1563, mmp1564, mmp1565, mmp1566, mmp1567, mmp1244, mmp1245, mmp1246, mmp1247, mmp1248, mmp1249, mmp0070, mmp0508, mmp0509, mmp0510, mmp0511, mmp0512, mmp1382, mmp1383, mmp1384, mmp1385, mmp0817, mmp0818, mmp0819, mmp0820, mmp0058, mmp1555, mmp1556, mmp1557, mmp1558, mmp1559, mmp1191, mmp0372, mmp1609, mmp0825, mmp0821, mmp0822, mmp0823, mmp0824, mmp1697, mmp1692, mmp1693, mmp1694, mmp1695, mmp1696, mmp1053, mmp1054, mmp1155, mmp1154, mmp1448, mmp1449, mmp1450, mmp1451, mmp1452, mmp1453, mmp1454, mmp1455, mmp1456, mmp1457, mmp1458, mmp1459, mmp1460, mmp1461, mmp1462, mmp1463, mmp1464, mmp1465, mmp1466, mmp1467, mmp1621, mmp1622, mmp1623, mmp1624, mmp1625, mmp1626, mmp1627, mmp1628, mmp1629, mmp1073, mmp1074, mmp1469, mmp0400, mmp1153, mmp0127, mmp1038, mmp1039, mmp1040, mmp1041, mmp1042, mmp1043, mmp1044, mmp1045, mmp1046, mmp0138, mmp0139, mmp1297, mmp1298